# Nitrogen cycle - Prunus avium (sweet cherry)
KEGG pathway pavi01310
Organism: Prunus avium (sweet cherry) (Eukaryotes > Plants > Eudicots > Rose family)
Projected from a reference pathway through KEGG orthologs, so not all of it need apply to this organism.
Class: Pathway map

This map is essentially the same as map00910 Nitrogen metabolism, but an emphasis here is how chemical compounds are transformed as a biogeochemical cycle and how different microorganisms are involved in specific transformation processes represented by KEGG module M numbers. They include: nitrogen fixation of converting atmospheric nitrogen to ammonia by diazotrophs, such as Rhizobium and Klebsiella, nitrification or oxidation of ammonia to nitrite and nitrate by denitrifying bacteria, such as Nitrosospira, denitrification or reduction of nitrate ultimately to molecular nitrogen by denitrifying bacteria, such as Pseudomonas, dissimilatory nitrate reduction from nitrate to ammonia by many bacteria including Enterobacteria, and annamox or anaerobic ammonium oxidation for conversion of nitrite and ammonium ion directly to molecular nitrogen by certain Planctomycetota. In the nitrogen cycle, eukaryotes are involved only in the energy-consuming assimilatory nitrate reduction. More details of organism groups responsible for each transformation step can be viewed from Taxonomy mapping.

Assimilatory nitrate reduction, nitrate => ammonia (module M00531, complete in this genome):
Step 1: Nitrate => Nitrite. Nitrite + NAD+ + H2O <=> Nitrate + NADH + H+ (R00794, EC 1.7.1.1, 1.7.1.2). Catalysed by nitrate reductase (NAD(P)H): 110753196. Alternatively: Nitrite + NADP+ + H2O <=> Nitrate + NADPH + H+ (R00796, EC 1.7.1.2, 1.7.1.3). Catalysed by nitrate reductase (NAD(P)H): 110753196.
Step 2: Nitrite => Ammonia. Ammonia + 2 H2O + 6 Oxidized ferredoxin <=> Nitrite + 6 Reduced ferredoxin + 6 H+ (R00790, EC 1.7.7.1). Catalysed by ferredoxin-nitrite reductase: NIR1 (110771696).

Modules complete in this genome:
  Assimilatory nitrate reduction, nitrate => ammonia (M00531)
